Propanoate metabolism in Pseudomonas putida OUS82
Subsystem of Pseudomonas_putida_OUS82_RAST_fbamodel_SEED_model (opencobra/COBRA.papers), a genome-scale metabolic model of Pseudomonas putida OUS82. It holds 8 reactions and 9 genes.
The model file names no subsystems; reactions are grouped by the subsystem or pathway that their identifiers have in BiGG, VMH, KEGG or MetaCyc, so a group may be only a fragment of its pathway.

1. 2S 3R 3 hydroxybutane 1 2 3 tricarboxylate pyruvate lyase succinate forming, EC 4.1.3.30
   Methylisocitrate ⇌ Pyruvate + Succinate  (cytosol_0)
   Genes: Pseudomonas_putida_OUS82.RAST.CDS.3429

2. ATP propanoate adenylyltransferase, EC 6.2.1.1, 6.2.1.17
   ATP + Propionate → PPi + Propionyladenylate  (cytosol_0)
   Genes: Pseudomonas_putida_OUS82.RAST.CDS.3555 or Pseudomonas_putida_OUS82.RAST.CDS.681

3. Propionyladenylate CoA propionyltransferase, EC 6.2.1.1, 6.2.1.17
   CoA + Propionyladenylate → AMP + H+ + Propionyl-CoA  (cytosol_0)
   Genes: Pseudomonas_putida_OUS82.RAST.CDS.3555 or Pseudomonas_putida_OUS82.RAST.CDS.681

4. propanoyl CoA phosphate propanoyltransferase, EC 2.3.1.-, 2.3.1.222, 2.3.1.8
   Phosphate + Propionyl-CoA ⇌ CoA + Propionyl phosphate  (cytosol_0)
   Genes: Pseudomonas_putida_OUS82.RAST.CDS.2982

5. propanoyl CoA oxaloacetate C propanoyltransferase thioester hydrolysing 1 carboxyethyl forming, EC 2.3.3.5, 4.1.3.31
   H2O + Oxaloacetate + Propionyl-CoA → CoA + H+ + 2-Methylcitrate  (cytosol_0)
   Genes: Pseudomonas_putida_OUS82.RAST.CDS.3428

6. 2-Hydroxybutane-1,2,3-tricarboxylate hydro-lyase, EC 4.2.1.79
   2-Methylcitrate ⇌ H2O + cis-2-Methylaconitate  (cytosol_0)
   Genes: Pseudomonas_putida_OUS82.RAST.CDS.3424 or Pseudomonas_putida_OUS82.RAST.CDS.3426

7. (2S,3R)-3-Hydroxybutane-1,2,3-tricarboxylate hydro-lyase, EC 4.2.1.99
   Methylisocitrate ⇌ H2O + cis-2-Methylaconitate  (cytosol_0)
   Genes: Pseudomonas_putida_OUS82.RAST.CDS.3423

8. Propanoate:CoA ligase (ADP-forming), EC 6.2.1.13
   ATP + CoA + Propionate → ADP + Phosphate + Propionyl-CoA  (cytosol_0)
   Genes: Pseudomonas_putida_OUS82.RAST.CDS.3412 and (Pseudomonas_putida_OUS82.RAST.CDS.681 or Pseudomonas_putida_OUS82.RAST.CDS.3555)